2702.455 (emmamglass/bacterialvaginosis_interactions): Methane metabolism
Organism: Gardnerella vaginalis
3 reactions and 3 genes.
The model file names no subsystems; reactions are grouped by the subsystem or pathway that their identifiers have in BiGG, VMH, KEGG or MetaCyc, so a group may be only a fragment of its pathway.
Identifiers like cthm:CFE_0172 are KEGG genes, often of other species, which seem to stand in for this genome's matching genes.

reaction | equation | compartment | EC | gene rule | PMID
rxn33380_c: carbon-monoxide,water:ferredoxin oxidoreductase | Reducedferredoxin + CO2 + 3 H+ <-> CO + Oxidizedferredoxin + H2O | cytosol | 1.2.7.4 | cthm:CFE_0172 | -
rxn31335_c: Fructose-Bisphosphate Aldolase, Putative | Glycerone-phosphate + Glyceraldehyde3-phosphate <-> D-fructose-1,6-bisphosphate | cytosol | 4.1.2.13 | gva:HMPREF0424_0114 | -
rxn15964_c: 5,10-methylenetetrahydromethanopterin:glycine hydroxymethyltransferase | H4MPT + L-Serine <-> 5,10-Methylenetetrahydromethanopterin + H2O + Glycine | cytosol | 2.1.2.-, 2.1.2.1 | emt:CPZ25_004365 | -